Pathway: Microbial metabolism in diverse environments - Nocardia asteroides (part 2 of 3)
KEGG pathway nad01120
Organism: Nocardia asteroides (Prokaryotes > Bacteria > Actinomycetota > Nocardia)
Derived from the reference map by orthology, which does not show that the pathway is active here.

[Further reactions]
2-(1,2-Epoxy-1,2-dihydrophenyl)acetyl-CoA <=> 2-Oxepin-2(3H)-ylideneacetyl-CoA (R09837, EC 5.3.3.18). Catalysed by 2-(1,2-epoxy-1,2-dihydrophenyl)acetyl-CoA isomerase: NCTC11293_05419.
3-Oxo-5,6-dehydrosuberyl-CoA <=> 5-Carboxy-2-pentenoyl-CoA. 3-Oxo-5,6-dehydrosuberyl-CoA + CoA <=> 5-Carboxy-2-pentenoyl-CoA + Acetyl-CoA (R09839, EC 2.3.1.223). Catalysed by 2-(1,2-epoxy-1,2-dihydrophenyl)acetyl-CoA isomerase: NCTC11293_05419.
5-Carboxy-2-pentenoyl-CoA <=> (3S)-3-Hydroxyadipyl-CoA. 5-Carboxy-2-pentenoyl-CoA + H2O <=> (3S)-3-Hydroxyadipyl-CoA (R06942, EC 4.2.1.17). Catalysed by enoyl-CoA hydratase: echA8_4, echA8_6, NCTC11293_05574; 3-hydroxyacyl-CoA dehydrogenase / enoyl-CoA hydratase / 3-hydroxybutyryl-CoA epimerase: fadB_1, fadJ.
(3S)-3-Hydroxyadipyl-CoA <=> 3-Oxoadipyl-CoA. (3S)-3-Hydroxyadipyl-CoA + NAD+ <=> 3-Oxoadipyl-CoA + NADH + H+ (R06941, EC 1.1.1.157, 1.1.1.35). Catalysed by 3-hydroxyacyl-CoA dehydrogenase: paaH_2; 3-hydroxybutyryl-CoA dehydrogenase: paaH_2, fadB2_1 (NCTC11293_00164), paaH_1 (NCTC11293_00698), fadB2_2 (NCTC11293_05549); 3-hydroxyacyl-CoA dehydrogenase / enoyl-CoA hydratase / 3-hydroxybutyryl-CoA epimerase: fadB_1, fadJ.
3-Oxoadipyl-CoA <=> Succinyl-CoA. Succinyl-CoA + Acetyl-CoA <=> CoA + 3-Oxoadipyl-CoA (R00829, EC 2.3.1.16). Catalysed by acetyl-CoA acyltransferase: fadA_1, pcaF_2, pcaF_3, fadA_4, fadI_3.
Acetate <=> Acetyl-CoA. ATP + Acetate + CoA <=> AMP + Diphosphate + Acetyl-CoA (R00235, EC 6.2.1.1). Catalysed by acetyl-CoA synthetase: acs_1 (NCTC11293_01095), acsA_1 (NCTC11293_02849), acs_3 (NCTC11293_05361).
10-Formyltetrahydrofolate <=> 5,10-Methenyltetrahydrofolate. 5,10-Methenyltetrahydrofolate + H2O <=> 10-Formyltetrahydrofolate + H+ (R01655, EC 3.5.4.9). Catalysed by methylenetetrahydrofolate dehydrogenase (NADP+) / methenyltetrahydrofolate cyclohydrolase: folD (NCTC11293_04554).
5,10-Methenyltetrahydrofolate <=> 5,10-Methylenetetrahydrofolate. 5,10-Methylenetetrahydrofolate + NADP+ <=> 5,10-Methenyltetrahydrofolate + NADPH (R01220, EC 1.5.1.5). Catalysed by methylenetetrahydrofolate dehydrogenase (NADP+) / methenyltetrahydrofolate cyclohydrolase: folD.
5,10-Methylenetetrahydrofolate <=> 5-Methyltetrahydrofolate. 5-Methyltetrahydrofolate + NAD+ <=> 5,10-Methylenetetrahydrofolate + NADH + H+ (R07168, EC 1.5.1.54). Catalysed by methylenetetrahydrofolate reductase (NADH): metF (NCTC11293_02789).
(2R)-O-Phospho-3-sulfolactate <=> (2R)-3-Sulfolactate. (2R)-O-Phospho-3-sulfolactate + H2O <=> (2R)-3-Sulfolactate + Orthophosphate (R05789, EC 3.1.3.71). Catalysed by 2-phosphosulfolactate phosphatase: comB (NCTC11293_04384).
(2R)-3-Sulfolactate <=> 3-Sulfopyruvate. (2R)-3-Sulfolactate + NAD+ <=> 3-Sulfopyruvate + NADH + H+ (R07136, EC 1.1.1.37). Catalysed by malate dehydrogenase: mdh.
L-Ribulose 5-phosphate <=> D-Xylulose 5-phosphate (R05850, EC 5.1.3.4). Catalysed by L-ribulose-5-phosphate 4-epimerase: NCTC11293_03658.
3-Oxopropanoate <=> Acetyl-CoA. 3-Oxopropanoate + CoA + NAD+ <=> Acetyl-CoA + CO2 + NADH + H+ (R00705, EC 1.2.1.18, 1.2.1.27). Catalysed by malonate-semialdehyde dehydrogenase (acetylating) / methylmalonate-semialdehyde dehydrogenase: mmsA (NCTC11293_04095).
3-Oxopropanoate <=> Acetyl-CoA. 3-Oxopropanoate + CoA + NADP+ <=> Acetyl-CoA + CO2 + NADPH + H+ (R00706, EC 1.2.1.18). Catalysed by malonate-semialdehyde dehydrogenase (acetylating) / methylmalonate-semialdehyde dehydrogenase: mmsA.
D-Fructose 6-phosphate <=> D-Fructose 1,6-bisphosphate. ATP + D-Fructose 6-phosphate <=> ADP + D-Fructose 1,6-bisphosphate (R00756, EC 2.7.1.11). Catalysed by 6-phosphofructokinase 2: pfkB_1 (NCTC11293_03780); ATP-dependent phosphofructokinase / diphosphate-dependent phosphofructokinase: pfkA (NCTC11293_05483).
2-Oxo-2,3-dihydrofuran-5-acetate <=> 3-Oxoadipate. 2-Oxo-2,3-dihydrofuran-5-acetate + H2O <=> 3-Oxoadipate (R02991, EC 3.1.1.24). Catalysed by 3-oxoadipate enol-lactonase: cpo_2 (NCTC11293_01718), dehH1_2 (NCTC11293_02465).
Benzyl alcohol <=> Benzaldehyde. Benzyl alcohol + NAD+ <=> Benzaldehyde + NADH + H+ (R01763, EC 1.1.1.90). Catalysed by aryl-alcohol dehydrogenase: xylB.
Acetaldehyde <=> Acetate. Acetaldehyde + NAD+ + H2O <=> Acetate + NADH + H+ (R00710, EC 1.2.1.3). Catalysed by aldehyde dehydrogenase (NAD+): NCTC11293_00527, NCTC11293_04149, NCTC11293_06310.
Acetaldehyde <=> Acetate. Acetaldehyde + NADP+ + H2O <=> Acetate + NADPH + H+ (R00711, EC 1.2.1.-). Catalysed by aldehyde dehydrogenase: thcA (NCTC11293_04341), acoD (NCTC11293_06167).
Glycolate <=> Glyoxylate. Glycolate + Oxygen <=> Glyoxylate + Hydrogen peroxide (R00475, EC 1.1.3.15). Catalysed by glycolate dehydrogenase FAD-linked subunit: NCTC11293_01866.
Glycolate <=> Glyoxylate. Glycolate + Acceptor <=> Glyoxylate + Reduced acceptor (R00476, EC 1.1.99.14). Catalysed by glycolate dehydrogenase FAD-linked subunit: NCTC11293_01866.
Fumarate + Acetoacetate <=> 4-Fumarylacetoacetate. Acetoacetate + Fumarate <=> 4-Fumarylacetoacetate + H2O (R01364, EC 3.7.1.2). Catalysed by fumarylacetoacetase: NCTC11293_00279.
(S)-Malate <=> Glyoxylate. (S)-Malate + CoA <=> Acetyl-CoA + H2O + Glyoxylate (R00472, EC 2.3.3.9). Catalysed by malate synthase: glcB_2 (NCTC11293_03742).
Pyruvate <=> Phosphoenolpyruvate. ATP + Pyruvate <=> ADP + Phosphoenolpyruvate (R00200, EC 2.7.1.40). Catalysed by pyruvate kinase: pyk (NCTC11293_02950).
Phosphoenolpyruvate <=> Enolpyruvoyl-2-diphospho-5'-guanosine. Phosphoenolpyruvate + GTP <=> Enolpyruvoyl-2-diphospho-5'-guanosine + Diphosphate (R12646, EC 2.7.7.105). Catalysed by 2-phospho-L-lactate/phosphoenolpyruvate guanylyltransferase: cofC.
Enolpyruvoyl-2-diphospho-5'-guanosine + 7,8-Didemethyl-8-hydroxy-5-deazariboflavin <=> Dehydro coenzyme F420-0. Enolpyruvoyl-2-diphospho-5'-guanosine + 7,8-Didemethyl-8-hydroxy-5-deazariboflavin <=> GMP + Dehydro coenzyme F420-0 (R12648, EC 2.7.8.28). Catalysed by LPPG:FO 2-phospho-L-lactate transferase: NCTC11293_05925.
Dehydro coenzyme F420-0 <=> Coenzyme F420-0. Coenzyme F420-0 + FMN <=> Dehydro coenzyme F420-0 + Reduced FMN (R12720, EC 1.3.8.17). Catalysed by dehydro coenzyme F420 reductase / coenzyme F420-0:L-glutamate ligase / coenzyme F420-1:gamma-L-glutamate ligase: NCTC11293_05924.
Pyruvate <=> Acetyl-CoA. Pyruvate + CoA + NAD+ <=> Acetyl-CoA + CO2 + NADH + H+ (R00209, EC 1.2.1.104). Catalysed by pyruvate dehydrogenase E1 component: aceE (NCTC11293_02574); dihydrolipoyl dehydrogenase: lpd (NCTC11293_00201); pyruvate dehydrogenase E2 component (dihydrolipoyllysine-residue acetyltransferase): dlaT (NCTC11293_02722).
Succinate semialdehyde <=> Succinate. Succinate semialdehyde + NAD+ + H2O <=> Succinate + NADH + H+ (R00713, EC 1.2.1.16). Catalysed by succinate-semialdehyde dehydrogenase / glutarate-semialdehyde dehydrogenase: gabD2_1, gabD_1, gabD2_3, gabD_4.
Succinate semialdehyde <=> Succinate. Succinate semialdehyde + NADP+ + H2O <=> Succinate + NADPH + H+ (R00714, EC 1.2.1.16, 1.2.1.79). Catalysed by succinate-semialdehyde dehydrogenase / glutarate-semialdehyde dehydrogenase: gabD2_1, gabD_1, gabD2_3, gabD_4.
(S)-3-Hydroxybutanoyl-CoA <=> Acetoacetyl-CoA. (S)-3-Hydroxybutanoyl-CoA + NADP+ <=> Acetoacetyl-CoA + NADPH + H+ (R01976, EC 1.1.1.157). Catalysed by 3-hydroxybutyryl-CoA dehydrogenase: paaH_2, fadB2_1, paaH_1, fadB2_2.
Oxaloacetate <=> Phosphoenolpyruvate. GTP + Oxaloacetate <=> GDP + Phosphoenolpyruvate + CO2 (R00431, EC 4.1.1.32). Catalysed by phosphoenolpyruvate carboxykinase (GTP): pckG (NCTC11293_00531).
Oxaloacetate <=> Phosphoenolpyruvate. ITP + Oxaloacetate <=> IDP + Phosphoenolpyruvate + CO2 (R00726, EC 4.1.1.32). Catalysed by phosphoenolpyruvate carboxykinase (GTP): pckG.
L-Glutamate <=> L-Glutamine. 2 L-Glutamate + NADP+ <=> L-Glutamine + 2-Oxoglutarate + NADPH + H+ (R00114, EC 1.4.1.13). Catalysed by glutamate synthase (NADPH) large chain: gltB; glutamate synthase (NADPH) small chain: gltD.
L-Glutamate <=> 2-Oxoglutarate. L-Glutamate + NAD+ + H2O <=> 2-Oxoglutarate + Ammonia + NADH + H+ (R00243, EC 1.4.1.2). Catalysed by glutamate dehydrogenase: gdhB (NCTC11293_02266).
2-Oxoglutarate <=> Succinyl-CoA. 2-Oxoglutarate + CoA + NAD+ <=> Succinyl-CoA + CO2 + NADH + H+ (R08549, EC 1.2.1.105). Catalysed by dihydrolipoyl dehydrogenase: lpd; multifunctional 2-oxoglutarate metabolism enzyme: kgd (NCTC11293_05991).
L-Glutamate <=> 4-Aminobutanoate. L-Glutamate <=> 4-Aminobutanoate + CO2 (R00261, EC 4.1.1.15). Catalysed by glutamate decarboxylase: gadB (NCTC11293_01333).
L-Glutamate <=> L-Glutamyl-tRNA(Glu). tRNA(Glu) + L-Glutamate + ATP <=> L-Glutamyl-tRNA(Glu) + Diphosphate + AMP (R05578, EC 6.1.1.17). Catalysed by glutamyl-tRNA synthetase: gltX_1 (NCTC11293_01001), gltX_2 (NCTC11293_05435).
L-Glutamyl-tRNA(Glu) <=> (S)-4-Amino-5-oxopentanoate. L-Glutamyl-tRNA(Glu) + NADPH + H+ <=> (S)-4-Amino-5-oxopentanoate + tRNA(Glu) + NADP+ (R04109, EC 1.2.1.70). Catalysed by glutamyl-tRNA reductase: hemA (NCTC11293_00088).
(S)-4-Amino-5-oxopentanoate <=> 5-Aminolevulinate. 5-Aminolevulinate <=> (S)-4-Amino-5-oxopentanoate (R02272, EC 5.4.3.8). Catalysed by glutamate-1-semialdehyde 2,1-aminomutase: hemL2_1 (NCTC11293_00076), hemL2_2 (NCTC11293_03699).
5-Aminolevulinate <=> Porphobilinogen. 2 5-Aminolevulinate <=> Porphobilinogen + 2 H2O (R00036, EC 4.2.1.24). Catalysed by porphobilinogen synthase: hemB (NCTC11293_00083).
Porphobilinogen <=> Hydroxymethylbilane. 4 Porphobilinogen + H2O <=> Hydroxymethylbilane + 4 Ammonia (R00084, EC 2.5.1.61). Catalysed by hydroxymethylbilane synthase: hemC (NCTC11293_00087).
Hydroxymethylbilane <=> Uroporphyrinogen III. Hydroxymethylbilane <=> Uroporphyrinogen III + H2O (R03165, EC 4.2.1.75). Catalysed by uroporphyrinogen-III synthase: NCTC11293_05834; uroporphyrinogen III methyltransferase / synthase: cysG_1 (NCTC11293_00086).
Uroporphyrinogen III <=> Precorrin 2. 2 S-Adenosyl-L-methionine + Uroporphyrinogen III <=> 2 S-Adenosyl-L-homocysteine + Precorrin 2 (R03194, EC 2.1.1.107). Catalysed by uroporphyrin-III C-methyltransferase / precorrin-2 dehydrogenase / sirohydrochlorin ferrochelatase: cysG_2 (NCTC11293_05274); uroporphyrinogen III methyltransferase / synthase: cysG_1.
Precorrin 2 <=> Sirohydrochlorin. Precorrin 2 + NAD+ <=> Sirohydrochlorin + NADH + H+ (R03947, EC 1.3.1.76). Catalysed by uroporphyrin-III C-methyltransferase / precorrin-2 dehydrogenase / sirohydrochlorin ferrochelatase: cysG_2.
Isocitrate <=> Glyoxylate. Isocitrate <=> Succinate + Glyoxylate (R00479, EC 4.1.3.1). Catalysed by isocitrate/methylisocitrate lyase: aceA.
3-Phospho-D-glycerate <=> 3-Phosphonooxypyruvate. 3-Phospho-D-glycerate + NAD+ <=> 3-Phosphonooxypyruvate + NADH + H+ (R01513, EC 1.1.1.95). Catalysed by D-3-phosphoglycerate dehydrogenase / 2-oxoglutarate reductase: serA_1 (NCTC11293_04779), serA_2 (NCTC11293_05439).
D-Fructose 6-phosphate <=> D-Erythrose 4-phosphate. D-Fructose 6-phosphate + Orthophosphate <=> Acetyl phosphate + D-Erythrose 4-phosphate + H2O (R00761, EC 4.1.2.22). Catalysed by xylulose-5-phosphate/fructose-6-phosphate phosphoketolase: xfp (NCTC11293_02317).
D-Fructose 6-phosphate <=> D-Fructose 1,6-bisphosphate. Diphosphate + D-Fructose 6-phosphate <=> Orthophosphate + D-Fructose 1,6-bisphosphate (R00764, EC 2.7.1.90). Catalysed by ATP-dependent phosphofructokinase / diphosphate-dependent phosphofructokinase: pfkA.
D-Ribose 5-phosphate <=> 5-Phospho-alpha-D-ribose 1-diphosphate. ATP + D-Ribose 5-phosphate <=> AMP + 5-Phospho-alpha-D-ribose 1-diphosphate (R01049, EC 2.7.6.1). Catalysed by ribose-phosphate pyrophosphokinase: prs (NCTC11293_06254).
Glutaconyl-1-CoA <=> Crotonoyl-CoA. Glutaconyl-1-CoA <=> Crotonoyl-CoA + CO2 (R03028, EC 1.3.8.6, 7.2.4.5). Catalysed by glutaconyl-CoA/methylmalonyl-CoA decarboxylase subunit delta: NCTC11293_03250.
Hydrogen sulfide + O-Acetyl-L-serine <=> Acetate + L-Cysteine. O-Acetyl-L-serine + Hydrogen sulfide <=> L-Cysteine + Acetate (R00897, EC 2.5.1.47). Catalysed by cysteine synthase: cysK_1 (NCTC11293_00063).
L-Serine <=> 5,10-Methylenetetrahydromethanopterin. L-Serine + 5,6,7,8-Tetrahydromethanopterin <=> 5,10-Methylenetetrahydromethanopterin + Glycine + H2O (R09099, EC 2.1.2.1). Catalysed by glycine hydroxymethyltransferase: glyA1.
2-Phospho-D-glycerate <=> 3-Phospho-D-glycerate (R01518, EC 5.4.2.11). Catalysed by 2,3-bisphosphoglycerate-dependent phosphoglycerate mutase: gpmA (NCTC11293_00117); 2,3-bisphosphoglycerate-dependent phosphoglycerate mutase: NCTC11293_04009.
alpha-D-Glucose 6-phosphate <=> beta-D-Fructose 6-phosphate (R02740, EC 5.3.1.9). Catalysed by glucose-6-phosphate isomerase: pgi.
Homogentisate <=> 4-Maleylacetoacetate. Homogentisate + Oxygen <=> 4-Maleylacetoacetate (R02519, EC 1.13.11.5). Catalysed by homogentisate 1,2-dioxygenase: NCTC11293_00278.
Benzene-1,2,4-triol <=> 2-Maleylacetate. Benzene-1,2,4-triol + Oxygen <=> 2-Maleylacetate (R03891, EC 1.13.11.37). Catalysed by hydroxyquinol 1,2-dioxygenase: chqB (NCTC11293_03317).
Benzene-1,2,4-triol <=> 3-Hydroxy-cis,cis-muconate. Benzene-1,2,4-triol + Oxygen <=> 3-Hydroxy-cis,cis-muconate (R04061, EC 1.13.11.37). Catalysed by hydroxyquinol 1,2-dioxygenase: chqB.
Maleylpyruvate <=> 3-Fumarylpyruvate (R03868, EC 5.2.1.4). Catalysed by maleylpyruvate isomerase: NCTC11293_00976.
4-Hydroxybenzoate <=> 3,4-Dihydroxybenzoate. 4-Hydroxybenzoate + Oxygen + NADPH + H+ <=> 3,4-Dihydroxybenzoate + NADP+ + H2O (R01298, EC 1.14.13.2). Catalysed by p-hydroxybenzoate 3-monooxygenase: pobA (NCTC11293_02937).
S-(Hydroxymethyl)glutathione <=> S-Formylglutathione. S-(Hydroxymethyl)glutathione + NAD+ <=> S-Formylglutathione + NADH + H+ (R06983, EC 1.1.1.284). Catalysed by S-(hydroxymethyl)glutathione dehydrogenase / alcohol dehydrogenase: frmA (NCTC11293_02548), NCTC11293_03482, flhA (NCTC11293_04167).
D-Gluconic acid <=> 6-Phospho-D-gluconate. ATP + D-Gluconic acid <=> ADP + 6-Phospho-D-gluconate (R01737, EC 2.7.1.12). Catalysed by gluconokinase: gntK (NCTC11293_03609).
L-Aspartate 4-semialdehyde <=> (2S,4S)-4-Hydroxy-2,3,4,5-tetrahydrodipicolinate. L-Aspartate 4-semialdehyde + Pyruvate <=> (2S,4S)-4-Hydroxy-2,3,4,5-tetrahydrodipicolinate + H2O (R10147, EC 4.3.3.7). Catalysed by 4-hydroxy-tetrahydrodipicolinate synthase: dapA_1 (NCTC11293_03583), dapA_2 (NCTC11293_05224).
Ectoine <=> 5-Hydroxyectoine. Ectoine + 2-Oxoglutarate + Oxygen <=> 5-Hydroxyectoine + Succinate + CO2 (R08050, EC 1.14.11.55). Catalysed by ectoine hydroxylase: NCTC11293_04314.
3-Hydroxypimeloyl-CoA <=> 3-Oxopimeloyl-CoA. 3-Hydroxypimeloyl-CoA + NAD+ <=> 3-Oxopimeloyl-CoA + NADH + H+ (R05305, EC 1.1.1.35). Catalysed by 3-hydroxyacyl-CoA dehydrogenase / enoyl-CoA hydratase / 3-hydroxybutyryl-CoA epimerase: fadB_1, fadJ.
3-Oxopimeloyl-CoA <=> Glutaryl-CoA. 3-Oxopimeloyl-CoA + CoA <=> Glutaryl-CoA + Acetyl-CoA (R05586, EC 2.3.1.16). Catalysed by acetyl-CoA acyltransferase: fadA_1, pcaF_2, pcaF_3, fadA_4, fadI_3.
Xanthine <=> Urate. Xanthine + NAD+ + H2O <=> Urate + NADH + H+ (R02103, EC 1.17.1.4). Catalysed by xanthine dehydrogenase YagR molybdenum-binding subunit: hcrA_2 (NCTC11293_04197); xanthine dehydrogenase YagS FAD-binding subunit: hcrB (NCTC11293_04198); xanthine dehydrogenase YagT iron-sulfur-binding subunit: cutS (NCTC11293_04199).
Urate <=> 5-Hydroxyisourate. Urate + Oxygen + H2O <=> 5-Hydroxyisourate + Hydrogen peroxide (R02106, EC 1.7.3.3). Catalysed by urate oxidase: uox (NCTC11293_00174).
5-Hydroxyisourate <=> 5-Hydroxy-2-oxo-4-ureido-2,5-dihydro-1H-imidazole-5-carboxylate. 5-Hydroxyisourate + H2O <=> 5-Hydroxy-2-oxo-4-ureido-2,5-dihydro-1H-imidazole-5-carboxylate (R06601, EC 3.5.2.17). Catalysed by 5-hydroxyisourate hydrolase: hiuH (NCTC11293_00175).
5-Hydroxy-2-oxo-4-ureido-2,5-dihydro-1H-imidazole-5-carboxylate <=> (S)-Allantoin. 5-Hydroxy-2-oxo-4-ureido-2,5-dihydro-1H-imidazole-5-carboxylate <=> (S)-Allantoin + CO2 (R06604, EC 4.1.1.97). Catalysed by 2-oxo-4-hydroxy-4-carboxy-5-ureidoimidazoline decarboxylase: NCTC11293_00176.
(S)-Allantoin <=> Allantoate. (S)-Allantoin + H2O <=> Allantoate (R02425, EC 3.5.2.5). Catalysed by allantoinase: NCTC11293_00167.
Allantoate <=> (S)-Ureidoglycolate + Urea. Allantoate + H2O <=> (S)-Ureidoglycolate + Urea (R02422, EC 3.5.3.4). Catalysed by allantoicase: NCTC11293_00168.
Urea <=> HCO3- + Ammonia. Urea + 2 H2O <=> HCO3- + 2 Ammonia (R13420, EC 3.5.1.5). Catalysed by urease subunit alpha: ureC (NCTC11293_04630); urease subunit beta: ureB (NCTC11293_04631); urease subunit gamma: NCTC11293_03394, ureA (NCTC11293_04632).
Ammonia <=> L-Glutamine. ATP + L-Glutamate + Ammonia <=> ADP + Orthophosphate + L-Glutamine (R00253, EC 6.3.1.2). Catalysed by glutamine synthetase: glnA_1 (NCTC11293_02614), glnA_2 (NCTC11293_02631), glnA_3 (NCTC11293_03477).
(S)-Allantoin <=> (R)(-)-Allantoin (R03925, EC 5.1.99.3). Catalysed by allantoin racemase: NCTC11293_03082.
1,3,7-Trimethyluric acid <=> 3,6,8-Trimethylallantoin. 1,3,7-Trimethyluric acid + Oxygen + 2 H2O <=> 3,6,8-Trimethylallantoin + CO2 + Hydrogen peroxide (R07981, EC 1.7.3.3). Catalysed by urate oxidase: uox.
Acrylic acid <=> Acrylamide. Acrylic acid + Ammonia <=> Acrylamide + H2O (R05551, EC 3.5.1.4). Catalysed by amidase: gatA_2 (NCTC11293_01146), nylA (NCTC11293_02055), gatA_3 (NCTC11293_02428), gatA_4 (NCTC11293_03910).
3'-Phosphoadenylyl sulfate <=> Adenylyl sulfate. 3'-Phosphoadenylyl sulfate + H2O <=> Adenylyl sulfate + Orthophosphate (R00508, EC 3.1.3.7). Catalysed by bifunctional oligoribonuclease and PAP phosphatase NrnA: nrnA (NCTC11293_05252).
O-Succinyl-L-homoserine + Hydrogen sulfide <=> L-Homocysteine + Succinate (R01288, EC 2.5.1.48, 2.5.1.-). Catalysed by cystathionine gamma-synthase: metB (NCTC11293_06180); O-succinylhomoserine sulfhydrylase: metZ (NCTC11293_00348).
3-Oxoadipate <=> 2-Maleylacetate. 3-Oxoadipate + NAD+ <=> 2-Maleylacetate + NADH + H+ (R02988, EC 1.3.1.32). Catalysed by maleylacetate reductase: tfdF (NCTC11293_03316).
3-Oxoadipate <=> 2-Maleylacetate. 3-Oxoadipate + NADP+ <=> 2-Maleylacetate + NADPH + H+ (R02989, EC 1.3.1.32). Catalysed by maleylacetate reductase: tfdF.
Methanethiol <=> Dimethyl sulfide. S-Adenosyl-L-methionine + Methanethiol <=> S-Adenosyl-L-homocysteine + Dimethyl sulfide (R11546, EC 2.1.1.334). Catalysed by methanethiol S-methyltransferase: NCTC11293_04517.
Thiosulfate <=> Sulfite. Thiosulfate + Cyanide ion <=> Sulfite + Thiocyanate (R01931, EC 2.8.1.1). Catalysed by thiosulfate/3-mercaptopyruvate sulfurtransferase: NCTC11293_01371, sseA_1 (NCTC11293_01840), sseA_2 (NCTC11293_01910).
D-Glucose 1-phosphate <=> UDP-glucose. UTP + D-Glucose 1-phosphate <=> Diphosphate + UDP-glucose (R00289, EC 2.7.7.9). Catalysed by UTP--glucose-1-phosphate uridylyltransferase: gtaB_1 (NCTC11293_02832), gtaB_2 (NCTC11293_06331).
UDP-glucose <=> UDP-glucuronate. UDP-glucose + H2O + 2 NAD+ <=> UDP-glucuronate + 2 NADH + 2 H+ (R00286, EC 1.1.1.22). Catalysed by UDPglucose 6-dehydrogenase: tuaD (NCTC11293_00435).
O-Phospho-L-serine <=> L-Serine. O-Phospho-L-serine + H2O <=> L-Serine + Orthophosphate (R00582, EC 3.1.3.3). Catalysed by phosphoserine phosphatase: serB_2 (NCTC11293_05580).
Ethanol <=> Acetaldehyde. Ethanol + NADP+ <=> Acetaldehyde + NADPH + H+ (R00746, EC 1.1.1.2). Catalysed by alcohol dehydrogenase (NADP+): adhC (NCTC11293_00158).
Ethanol <=> Acetaldehyde. Ethanol + NAD+ <=> Acetaldehyde + NADH + H+ (R00754, EC 1.1.1.1). Catalysed by alcohol dehydrogenase: NCTC11293_05233; S-(hydroxymethyl)glutathione dehydrogenase / alcohol dehydrogenase: frmA, NCTC11293_03482, flhA; alcohol dehydrogenase, propanol-preferring: adh_1 (NCTC11293_03764), adh_2 (NCTC11293_04006), adhT_2 (NCTC11293_05815).
D-Fructose 1-phosphate <=> Glycerone phosphate. D-Fructose 1-phosphate <=> Glycerone phosphate + D-Glyceraldehyde (R02568, EC 4.1.2.13). Catalysed by fructose-bisphosphate aldolase, class I: NCTC11293_05290; fructose-bisphosphate aldolase, class II: fba.
alpha-D-Glucose <=> beta-D-Glucose (R01602, EC 5.1.3.3). Catalysed by aldose 1-epimerase: NCTC11293_03071.
D-Glucono-1,5-lactone <=> D-Gluconic acid. D-Glucono-1,5-lactone + H2O <=> D-Gluconic acid (R01519, EC 3.1.1.17). Catalysed by gluconolactonase: NCTC11293_04383.
beta-D-Glucose <=> beta-D-Glucose 6-phosphate. ATP + beta-D-Glucose <=> ADP + beta-D-Glucose 6-phosphate (R01600, EC 2.7.1.2). Catalysed by glucokinase: nanK (NCTC11293_00118), glkA (NCTC11293_02761).
beta-D-Glucose <=> beta-D-Glucose 6-phosphate. Polyphosphate + beta-D-Glucose <=> Polyphosphate + beta-D-Glucose 6-phosphate (R02187, EC 2.7.1.63). Catalysed by polyphosphate glucokinase: ppgK (NCTC11293_05127).
alpha-D-Glucose <=> alpha-D-Glucose 6-phosphate. ATP + alpha-D-Glucose <=> ADP + alpha-D-Glucose 6-phosphate (R01786, EC 2.7.1.2). Catalysed by glucokinase: nanK, glkA.
alpha-D-Glucose <=> alpha-D-Glucose 6-phosphate. Polyphosphate + alpha-D-Glucose <=> Polyphosphate + alpha-D-Glucose 6-phosphate (R02189, EC 2.7.1.63). Catalysed by polyphosphate glucokinase: ppgK.
D-Glucose 1-phosphate <=> alpha-D-Glucose 6-phosphate (R00959, EC 5.4.2.2). Catalysed by phosphoglucomutase: pgm (NCTC11293_05690).
Butanal <=> Butanoyl-CoA. Butanal + CoA + NAD+ <=> Butanoyl-CoA + NADH + H+ (R01172, EC 1.2.1.10). Catalysed by acetaldehyde dehydrogenase: bphJ_1, mhpF, bphJ_2.
Benzoyl phosphate <=> Benzoate. Benzoyl phosphate + H2O <=> Benzoate + Orthophosphate (R01421, EC 3.6.1.7). Catalysed by acylphosphatase: acyP (NCTC11293_05387).
Cholesterol <=> Cholest-4-en-3-one. Cholesterol + Oxygen <=> Cholest-4-en-3-one + Hydrogen peroxide (R01459, EC 1.1.3.6). Catalysed by cholesterol oxidase: choA_1 (NCTC11293_01059), choD_2 (NCTC11293_03175), choD_3 (NCTC11293_03900), choD_4 (NCTC11293_04069), choB (NCTC11293_06070), choA_2 (NCTC11293_06206).
Cholest-4-en-3-one <=> Delta4-Dafachronic acid. Cholest-4-en-3-one + 6 Reduced ferredoxin + 6 H+ + 3 Oxygen <=> Delta4-Dafachronic acid + 6 Oxidized ferredoxin + 4 H2O (R11357, EC 1.14.15.29). Catalysed by cholest-4-en-3-one 26-monooxygenase: NCTC11293_01279, NCTC11293_01796.
Delta4-Dafachronic acid <=> (25S)-3-Oxocholest-4-en-26-oyl-CoA. ATP + Delta4-Dafachronic acid + CoA <=> AMP + Diphosphate + (25S)-3-Oxocholest-4-en-26-oyl-CoA (R10770, EC 6.2.1.42). Catalysed by 3-oxocholest-4-en-26-oate---CoA ligase: NCTC11293_01290, NCTC11293_04157.
(25S)-3-Oxocholest-4-en-26-oyl-CoA <=> 3-Oxocholest-4,24-dien-26-oyl-CoA. (25S)-3-Oxocholest-4-en-26-oyl-CoA + Acceptor <=> 3-Oxocholest-4,24-dien-26-oyl-CoA + Reduced acceptor (R13463, EC 1.3.99.-). Catalysed by 3-oxocholest-4-en-26-oyl-CoA dehydrogenase alpha subunit: NCTC11293_01296; 3-oxocholest-4-en-26-oyl-CoA dehydrogenase beta subunit: NCTC11293_01295.
(25R)-3-Oxocholest-4-en-26-oate <=> (25R)-3-Oxocholest-4-en-26-oyl-CoA. (25R)-3-Oxocholest-4-en-26-oate + ATP + CoA <=> (25R)-3-Oxocholest-4-en-26-oyl-CoA + AMP + Diphosphate (R13461, EC 6.2.1.42). Catalysed by 3-oxocholest-4-en-26-oate---CoA ligase: NCTC11293_01290, NCTC11293_04157.
Pyridoxine <=> Pyridoxal. Pyridoxine + NADP+ <=> Pyridoxal + NADPH + H+ (R01708, EC 1.1.1.65). Catalysed by pyridoxine 4-dehydrogenase: ydbC (NCTC11293_05302).
Pyridoxamine <=> Pyridoxal. Pyridoxamine + H2O + Oxygen <=> Pyridoxal + Ammonia + Hydrogen peroxide (R01710, EC 1.4.3.5). Catalysed by pyridoxamine 5'-phosphate oxidase: pdxH (NCTC11293_01462).
Pyridoxine <=> Pyridoxal. Pyridoxine + Oxygen <=> Pyridoxal + Hydrogen peroxide (R01711, EC 1.4.3.5). Catalysed by pyridoxamine 5'-phosphate oxidase: pdxH.
L-Homoserine <=> O-Phospho-L-homoserine. ATP + L-Homoserine <=> ADP + O-Phospho-L-homoserine (R01771, EC 2.7.1.39). Catalysed by homoserine kinase: thrB_1 (NCTC11293_01936).
O-Phospho-L-homoserine <=> L-Threonine. O-Phospho-L-homoserine + H2O <=> L-Threonine + Orthophosphate (R01466, EC 4.2.3.1). Catalysed by threonine synthase: thrC (NCTC11293_01935).
L-Homoserine <=> L-Aspartate 4-semialdehyde. L-Homoserine + NAD+ <=> L-Aspartate 4-semialdehyde + NADH + H+ (R01773, EC 1.1.1.3). Catalysed by homoserine dehydrogenase: hom_1 (NCTC11293_01934), hom_2 (NCTC11293_03137).
L-Homoserine <=> L-Aspartate 4-semialdehyde. L-Homoserine + NADP+ <=> L-Aspartate 4-semialdehyde + NADPH + H+ (R01775, EC 1.1.1.3). Catalysed by homoserine dehydrogenase: hom_1, hom_2.
L-Homoserine <=> O-Succinyl-L-homoserine. Succinyl-CoA + L-Homoserine <=> CoA + O-Succinyl-L-homoserine (R01777, EC 2.3.1.46). Catalysed by homoserine O-acetyltransferase/O-succinyltransferase: metX (NCTC11293_01747).
